Pathway: Biosynthesis of secondary metabolites - Aeromonas mytilicola subsp. aquatica (part 2 of 2)
KEGG pathway amyq01110
Organism: Aeromonas mytilicola subsp. aquatica (Prokaryotes > Bacteria > other Gammaproteobacteria > Aeromonas)
Projected from a reference pathway through KEGG orthologs, so not all of it need apply to this organism.
Only part of this genome's gene assignments is listed here.

Further reactions:
  L-Arogenate <=> L-Phenylalanine. L-Arogenate <=> L-Phenylalanine + H2O + CO2 (R00691, EC 4.2.1.51). Catalysed by chorismate mutase / prephenate dehydratase: pheA.
  L-Glutamate + L-Cysteine => gamma-L-Glutamyl-L-cysteine. ATP + L-Glutamate + L-Cysteine <=> ADP + Orthophosphate + gamma-L-Glutamyl-L-cysteine (R00894, EC 6.3.2.2). Catalysed by glutamate---cysteine ligase: gshA (ACFWHB_18110).
  trans,trans-Farnesyl diphosphate <=> di-trans,poly-cis-Undecaprenyl diphosphate. trans,trans-Farnesyl diphosphate + 8 Isopentenyl diphosphate <=> di-trans,poly-cis-Undecaprenyl diphosphate + 8 Diphosphate (R06447, EC 2.5.1.31). Catalysed by undecaprenyl diphosphate synthase: uppS (ACFWHB_05360).
  trans,trans-Farnesyl diphosphate <=> all-trans-Octaprenyl diphosphate. trans,trans-Farnesyl diphosphate + 5 Isopentenyl diphosphate <=> all-trans-Octaprenyl diphosphate + 5 Diphosphate (R09248, EC 2.5.1.90). Catalysed by octaprenyl-diphosphate synthase: ispB (ACFWHB_04255).
  Acetyl-CoA <=> Malonyl-CoA. ATP + Acetyl-CoA + HCO3- <=> ADP + Orthophosphate + Malonyl-CoA (R00742, EC 6.4.1.2). Catalysed by acetyl-CoA carboxylase, biotin carboxylase subunit: accC (ACFWHB_16515); acetyl-CoA carboxylase carboxyl transferase subunit beta: accD (ACFWHB_08600); acetyl-CoA carboxylase biotin carboxyl carrier protein: accB (ACFWHB_16510).
  Acetate <=> Acetyl-CoA. ATP + Acetate + CoA <=> AMP + Diphosphate + Acetyl-CoA (R00235, EC 6.2.1.1). Catalysed by acetyl-CoA synthetase: acs (ACFWHB_16500).
  Propanoyl-CoA + Acetyl-CoA <=> 2-Methylacetoacetyl-CoA. Propanoyl-CoA + Acetyl-CoA <=> CoA + 2-Methylacetoacetyl-CoA (R00927, EC 2.3.1.16). Catalysed by acetyl-CoA acyltransferase: fadI, fadA.
  Acetaldehyde <=> Acetate. Acetaldehyde + NADP+ + H2O <=> Acetate + NADPH + H+ (R00711, EC 1.2.1.-). Catalysed by aldehyde dehydrogenase: ACFWHB_05685.
  Oxaloacetate <=> Phosphoenolpyruvate. ATP + Oxaloacetate <=> ADP + Phosphoenolpyruvate + CO2 (R00341, EC 4.1.1.49). Catalysed by phosphoenolpyruvate carboxykinase (ATP): pckA (ACFWHB_02995).
  Phosphoenolpyruvate + Glycerone <=> Pyruvate + Glycerone phosphate (R01012, EC 2.7.1.121). Catalysed by phosphoenolpyruvate---glycerone phosphotransferase subunit DhaK: dhaK (ACFWHB_19855).
  Pyruvate <=> Phosphoenolpyruvate. ATP + Pyruvate <=> ADP + Phosphoenolpyruvate (R00200, EC 2.7.1.40). Catalysed by pyruvate kinase: pykF (ACFWHB_06445), pyk (ACFWHB_07035).
  Pyruvate <=> Acetyl-CoA. Pyruvate + CoA + NAD+ <=> Acetyl-CoA + CO2 + NADH + H+ (R00209, EC 1.2.1.104). Catalysed by pyruvate dehydrogenase E1 component: aceE (ACFWHB_02485); dihydrolipoyl dehydrogenase: lpdA; pyruvate dehydrogenase E2 component (dihydrolipoyllysine-residue acetyltransferase): aceF (ACFWHB_02490).
  Pyruvate <=> Acetyl-CoA. 2 Reduced ferredoxin + Acetyl-CoA + CO2 + 2 H+ <=> 2 Oxidized ferredoxin + Pyruvate + CoA (R01196, EC 1.2.7.1). Catalysed by pyruvate-ferredoxin/flavodoxin oxidoreductase: nifJ (ACFWHB_14795).
  Sinapyl alcohol <=> Syringyl lignin (R03919, EC 1.11.1.21). Catalysed by catalase-peroxidase: katG (ACFWHB_09555).
  L-Tyrosine <=> 3-(4-Hydroxyphenyl)pyruvate. L-Tyrosine + 2-Oxoglutarate <=> 3-(4-Hydroxyphenyl)pyruvate + L-Glutamate (R00734, EC 2.6.1.57, 2.6.1.9). Catalysed by histidinol-phosphate aminotransferase: hisC; aromatic-amino-acid transaminase: ACFWHB_07665.
  Coniferyl alcohol <=> Guaiacyl lignin (R02596, EC 1.11.1.21). Catalysed by catalase-peroxidase: katG.
  4-Coumaryl alcohol <=> p-Hydroxyphenyl lignin (R04007, EC 1.11.1.21). Catalysed by catalase-peroxidase: katG.
  Dimethylallyl diphosphate <=> tRNA containing 6-isopentenyladenosine. Dimethylallyl diphosphate + tRNA adenine <=> Diphosphate + tRNA containing 6-isopentenyladenosine (R01122, EC 2.5.1.75). Catalysed by tRNA dimethylallyltransferase: miaA (ACFWHB_04225).
  2-Oxoglutarate <=> Succinyl-CoA. 2-Oxoglutarate + CoA + NAD+ <=> Succinyl-CoA + CO2 + NADH + H+ (R08549, EC 1.2.1.105). Catalysed by 2-oxoglutarate dehydrogenase E1 component: sucA (ACFWHB_12515); dihydrolipoyl dehydrogenase: lpdA; 2-oxoglutarate dehydrogenase E2 component (dihydrolipoamide succinyltransferase): odhB (ACFWHB_12510).
  L-Glutamate <=> 2-Oxoglutarate. 2 L-Glutamate + NADP+ <=> L-Glutamine + 2-Oxoglutarate + NADPH + H+ (R00114, EC 1.4.1.13). Catalysed by glutamate synthase (NADPH) large chain: gltB (ACFWHB_08475).
  L-Glutamate <=> L-Glutamyl 5-phosphate. ATP + L-Glutamate <=> ADP + L-Glutamyl 5-phosphate (R00239, EC 2.7.2.11). Catalysed by glutamate 5-kinase: proB (ACFWHB_16770).
  L-Glutamate <=> N-Acetyl-L-glutamate. Acetyl-CoA + L-Glutamate <=> CoA + N-Acetyl-L-glutamate (R00259, EC 2.3.1.1). Catalysed by amino-acid N-acetyltransferase: argA (ACFWHB_13385).
  N-Acetyl-L-glutamate <=> N-Acetyl-L-glutamate 5-phosphate. ATP + N-Acetyl-L-glutamate <=> ADP + N-Acetyl-L-glutamate 5-phosphate (R02649, EC 2.7.2.8). Catalysed by acetylglutamate kinase: argB (ACFWHB_03240).
  Uroporphyrinogen I <=> Coproporphyrinogen I. Uroporphyrinogen I <=> Coproporphyrinogen I + 4 CO2 (R04972, EC 4.1.1.37). Catalysed by uroporphyrinogen decarboxylase: hemE.
  Heme <=> Heme O. Heme + H2O + trans,trans-Farnesyl diphosphate <=> Heme O + Diphosphate (R07411, EC 2.5.1.141). Catalysed by heme o synthase: cyoE (ACFWHB_02790), cyoE (ACFWHB_06845).
  3-Phospho-D-glycerate <=> 3-Phospho-D-glyceroyl phosphate. ATP + 3-Phospho-D-glycerate <=> ADP + 3-Phospho-D-glyceroyl phosphate (R01512, EC 2.7.2.3). Catalysed by phosphoglycerate kinase: ACFWHB_03390.
  L-Serine <=> Pyruvate. L-Serine <=> Pyruvate + Ammonia (R00220, EC 4.3.1.19). Catalysed by threonine dehydratase: ilvA (ACFWHB_20615).
  L-Serine <=> O-Phospho-L-serine. O-Phospho-L-serine + H2O <=> L-Serine + Orthophosphate (R00582, EC 3.1.3.3). Catalysed by phosphoserine phosphatase: serB (ACFWHB_18635).
  O-Phospho-L-serine <=> 3-Phosphonooxypyruvate. O-Phospho-L-serine + 2-Oxoglutarate <=> 3-Phosphonooxypyruvate + L-Glutamate (R04173, EC 2.6.1.52). Catalysed by phosphoserine aminotransferase: serC (ACFWHB_12790).
  L-Cystathionine <=> L-Homocysteine. L-Cystathionine + H2O <=> L-Homocysteine + Ammonia + Pyruvate (R01286, EC 4.4.1.13). Catalysed by cysteine-S-conjugate beta-lyase: ACFWHB_15410.
  L-Homocysteine <=> L-Methionine. 5-Methyltetrahydrofolate + L-Homocysteine <=> Tetrahydrofolate + L-Methionine (R00946, EC 2.1.1.13). Catalysed by 5-methyltetrahydrofolate--homocysteine methyltransferase: metH (ACFWHB_01745).
  2-(2'-Methylthio)ethylmalic acid <=> 3-(2'-Methylthio)ethylmalic acid (R08620, EC 4.2.1.170). Catalysed by 3-isopropylmalate/(R)-2-methylmalate dehydratase large subunit: leuC.
  L-Homocysteine <=> L-Methionine. 5-Methyltetrahydropteroyltri-L-glutamate + L-Homocysteine <=> Tetrahydropteroyltri-L-glutamate + L-Methionine (R04405, EC 2.1.1.14). Catalysed by 5-methyltetrahydropteroyltriglutamate--homocysteine methyltransferase: metE (ACFWHB_09630).
  D-Glycerate <=> 2-Phospho-D-glycerate. D-Glycerate + ATP <=> 2-Phospho-D-glycerate + ADP (R08572, EC 2.7.1.165). Catalysed by glycerate 2-kinase: ACFWHB_18490.
  2-Phospho-D-glycerate <=> Phosphoenolpyruvate. 2-Phospho-D-glycerate <=> Phosphoenolpyruvate + H2O (R00658, EC 4.2.1.11). Catalysed by enolase 1/2/3: eno (ACFWHB_03540).
  2-Phospho-D-glycerate <=> 3-Phospho-D-glycerate (R01518, EC 5.4.2.12). Catalysed by 2,3-bisphosphoglycerate-independent phosphoglycerate mutase: gpmM (ACFWHB_01100).
  Ammonia <=> L-Glutamine. L-Glutamine + H2O <=> L-Glutamate + Ammonia (R00256, EC 3.5.1.2, 6.3.5.5). Catalysed by glutaminase: glsB (ACFWHB_17065); carbamoyl-phosphate synthase large subunit: carB; carbamoyl-phosphate synthase small subunit: carA.
  L-Proline <=> (S)-1-Pyrroline-5-carboxylate. L-Proline + NAD+ <=> (S)-1-Pyrroline-5-carboxylate + NADH + H+ (R01248, EC 1.5.1.2). Catalysed by pyrroline-5-carboxylate reductase: proC (ACFWHB_18535).
  L-Proline <=> (S)-1-Pyrroline-5-carboxylate. L-Proline + NADP+ <=> (S)-1-Pyrroline-5-carboxylate + NADPH + H+ (R01251, EC 1.5.1.2). Catalysed by pyrroline-5-carboxylate reductase: proC.
  L-Proline <=> (S)-1-Pyrroline-5-carboxylate. L-Proline + Quinone <=> (S)-1-Pyrroline-5-carboxylate + Hydroquinone (R01253, EC 1.5.5.2). Catalysed by RHH-type transcriptional regulator, proline utilization regulon repressor / proline dehydrogenase / delta 1-pyrroline-5-carboxylate dehydrogenase: putA (ACFWHB_04580).
  ATP + Glycerol <=> ADP + sn-Glycerol 3-phosphate (R00847, EC 2.7.1.30). Catalysed by glycerol kinase: glpK (ACFWHB_14050).
  Links Triacylglycerol and 1,2-Diacyl-sn-glycerol. Triacylglycerol + H2O <=> 1,2-Diacyl-sn-glycerol + Fatty acid (R02250, EC 3.1.1.3). Catalysed by triacylglycerol lipase: ACFWHB_19270.
  CDP-diacylglycerol <=> Phosphatidylserine. CDP-diacylglycerol + L-Serine <=> CMP + Phosphatidylserine (R01800, EC 2.7.8.8). Catalysed by CDP-diacylglycerol---serine O-phosphatidyltransferase: pssA (ACFWHB_01050).
  Phosphatidylserine <=> Phosphatidylethanolamine. Phosphatidylserine <=> Phosphatidylethanolamine + CO2 (R02055, EC 4.1.1.65). Catalysed by phosphatidylserine decarboxylase: asd (ACFWHB_16955).
  ADP <=> ATP. ATP + NDP <=> ADP + Nucleoside triphosphate (R00331, EC 2.7.4.6). Catalysed by nucleoside-diphosphate kinase: ndk (ACFWHB_09205).
  N-Acetyl-L-glutamate 5-semialdehyde <=> N-Acetyl-L-glutamate 5-phosphate. N-Acetyl-L-glutamate 5-semialdehyde + Orthophosphate + NADP+ <=> N-Acetyl-L-glutamate 5-phosphate + NADPH + H+ (R03443, EC 1.2.1.38). Catalysed by N-acetyl-gamma-glutamyl-phosphate reductase: argC (ACFWHB_03235).
  L-Ornithine <=> Putrescine. L-Ornithine <=> Putrescine + CO2 (R00670, EC 4.1.1.17). Catalysed by ornithine decarboxylase: ACFWHB_05800.
  sn-Glycerol 3-phosphate <=> Glycerone phosphate. sn-Glycerol 3-phosphate + NAD+ <=> Glycerone phosphate + NADH + H+ (R00842, EC 1.1.1.94). Catalysed by glycerol-3-phosphate dehydrogenase (NAD(P)+): gpsA (ACFWHB_01115).
  sn-Glycerol 3-phosphate <=> Glycerone phosphate. sn-Glycerol 3-phosphate + NADP+ <=> Glycerone phosphate + NADPH + H+ (R00844, EC 1.1.1.94). Catalysed by glycerol-3-phosphate dehydrogenase (NAD(P)+): gpsA.
  sn-Glycerol 3-phosphate <=> Glycerone phosphate. sn-Glycerol 3-phosphate + FAD <=> Glycerone phosphate + FADH2 (R00848, EC 1.1.5.3). Catalysed by glycerol-3-phosphate dehydrogenase: glpA (ACFWHB_09730), glpD (ACFWHB_14030).
  sn-Glycerol 3-phosphate <=> 1-Acyl-sn-glycerol 3-phosphate. sn-Glycerol 3-phosphate + Acyl-CoA <=> 1-Acyl-sn-glycerol 3-phosphate + CoA (R00851, EC 2.3.1.15). Catalysed by glycerol-3-phosphate O-acyltransferase: plsB (ACFWHB_00490).
  2-Polyprenyl-6-methoxyphenol <=> 2-Polyprenyl-6-methoxy-1,4-benzoquinone. 2-Polyprenyl-6-methoxyphenol + Oxygen <=> 2-Polyprenyl-6-methoxy-1,4-benzoquinone + H2O (R08773, EC 1.14.13.-). Catalysed by 2-octaprenyl-6-methoxyphenol hydroxylase: ubiH.
  D-Fructose 6-phosphate <=> D-Fructose 1,6-bisphosphate. ATP + D-Fructose 6-phosphate <=> ADP + D-Fructose 1,6-bisphosphate (R00756, EC 2.7.1.11). Catalysed by 6-phosphofructokinase 1: pfkA (ACFWHB_10125).
  D-Fructose 1,6-bisphosphate <=> Glycerone phosphate + D-Glyceraldehyde 3-phosphate (R01068, EC 4.1.2.13). Catalysed by fructose-bisphosphate aldolase, class II: fbaA (ACFWHB_03395).
  D-Glyceraldehyde 3-phosphate <=> Glycerone phosphate (R01015, EC 5.3.1.1). Catalysed by triosephosphate isomerase (TIM): tpiA (ACFWHB_10130), tpiA (ACFWHB_16285).
  D-Glyceraldehyde 3-phosphate + D-Fructose 6-phosphate <=> D-Erythrose 4-phosphate + D-Xylulose 5-phosphate. D-Fructose 6-phosphate + D-Glyceraldehyde 3-phosphate <=> D-Erythrose 4-phosphate + D-Xylulose 5-phosphate (R01067, EC 2.2.1.1). Catalysed by transketolase: tkt (ACFWHB_15480).
  D-Glyceraldehyde 3-phosphate + Sedoheptulose 7-phosphate <=> D-Xylulose 5-phosphate + D-Ribose 5-phosphate. Sedoheptulose 7-phosphate + D-Glyceraldehyde 3-phosphate <=> D-Ribose 5-phosphate + D-Xylulose 5-phosphate (R01641, EC 2.2.1.1). Catalysed by transketolase: tkt.
  D-Ribose 5-phosphate <=> D-Ribulose 5-phosphate (R01056, EC 5.3.1.6). Catalysed by ribose 5-phosphate isomerase A: rpiA (ACFWHB_08380).
  D-Glyceraldehyde 3-phosphate + Sedoheptulose 7-phosphate <=> D-Erythrose 4-phosphate + D-Fructose 6-phosphate. Sedoheptulose 7-phosphate + D-Glyceraldehyde 3-phosphate <=> D-Erythrose 4-phosphate + D-Fructose 6-phosphate (R08575, EC 2.2.1.2). Catalysed by transaldolase: tal (ACFWHB_15540).
  D-Fructose 6-phosphate <=> D-Fructose 1,6-bisphosphate. D-Fructose 1,6-bisphosphate + H2O <=> D-Fructose 6-phosphate + Orthophosphate (R00762, EC 3.1.3.11). Catalysed by fructose-1,6-bisphosphatase II: glpX (ACFWHB_01875); fructose-1,6-bisphosphatase I: fbp (ACFWHB_12120).
  2-Oxoadipate <=> Glutaryl-CoA. 2-Oxoadipate + CoA + NAD+ <=> Glutaryl-CoA + CO2 + NADH + H+ (R01933, EC 1.2.1.-). Catalysed by dihydrolipoyl dehydrogenase: lpdA; 2-oxoglutarate dehydrogenase E2 component (dihydrolipoamide succinyltransferase): odhB.
  Indole <=> L-Tryptophan. L-Serine + Indole <=> L-Tryptophan + H2O (R00674, EC 4.2.1.20). Catalysed by tryptophan synthase alpha chain: trpA.
  L-Arginine <=> L-Citrulline. L-Arginine + H2O <=> L-Citrulline + Ammonia (R00552, EC 3.5.3.6). Catalysed by arginine deiminase: arcA (ACFWHB_20260).
  L-Arginine <=> Agmatine. L-Arginine <=> Agmatine + CO2 (R00566, EC 4.1.1.19). Catalysed by arginine decarboxylase: speA (ACFWHB_14190).
  Prephenate <=> 3-(4-Hydroxyphenyl)pyruvate. Prephenate + NAD+ <=> 3-(4-Hydroxyphenyl)pyruvate + CO2 + NADH + H+ (R01728, EC 1.3.1.12). Catalysed by chorismate mutase / prephenate dehydrogenase: tyrA.
  Isocitrate <=> Oxalosuccinate. Isocitrate + NADP+ <=> Oxalosuccinate + NADPH + H+ (R01899, EC 1.1.1.42). Catalysed by isocitrate dehydrogenase: icd (ACFWHB_06565).
  Oxalosuccinate <=> 2-Oxoglutarate. Oxalosuccinate <=> 2-Oxoglutarate + CO2 (R00268, EC 1.1.1.42). Catalysed by isocitrate dehydrogenase: icd.
  (S)-Malate <=> Fumarate. (S)-Malate <=> Fumarate + H2O (R01082, EC 4.2.1.2). Catalysed by fumarate hydratase, class I: ACFWHB_09865; fumarate hydratase, class II: fumC (ACFWHB_04590).
  D-Glucose 1-phosphate <=> alpha-D-Glucose 6-phosphate (R00959, EC 5.4.2.2). Catalysed by phosphoglucomutase: pgm (ACFWHB_14570).
  alpha-D-Glucose 6-phosphate <=> beta-D-Glucose 6-phosphate (R02739, EC 5.3.1.9). Catalysed by glucose-6-phosphate isomerase: pgi (ACFWHB_20805).
  alpha-D-Glucose 6-phosphate <=> beta-D-Fructose 6-phosphate (R02740, EC 5.3.1.9). Catalysed by glucose-6-phosphate isomerase: pgi.
  alpha-D-Glucose 6-phosphate <=> D-Fructose 6-phosphate (R13199, EC 5.3.1.9). Catalysed by glucose-6-phosphate isomerase: pgi.
  D-Glucose 1-phosphate <=> D-Glucose 6-phosphate (R08639, EC 5.4.2.2). Catalysed by phosphoglucomutase: pgm.
  D-Glucose 6-phosphate <=> D-Glucose. ATP + D-Glucose <=> ADP + D-Glucose 6-phosphate (R00299, EC 2.7.1.2). Catalysed by glucokinase: glk (ACFWHB_07045).
  D-Glucose 6-phosphate <=> D-Fructose 6-phosphate (R00771, EC 5.3.1.9). Catalysed by glucose-6-phosphate isomerase: pgi.
  1D-myo-Inositol 3-phosphate <=> myo-Inositol. 1D-myo-Inositol 3-phosphate + H2O <=> myo-Inositol + Orthophosphate (R01187, EC 3.1.3.25). Catalysed by myo-inositol-1(or 4)-monophosphatase: suhB (ACFWHB_08920).
  Starch <=> D-Glucose 1-phosphate. Starch + Orthophosphate <=> Amylose + D-Glucose 1-phosphate (R02111, EC 2.4.1.1). Catalysed by 4-alpha-glucanotransferase: malQ (ACFWHB_17680); pullulanase: pulA (ACFWHB_17925).
  L-Homoserine <=> O-Succinyl-L-homoserine. Succinyl-CoA + L-Homoserine <=> CoA + O-Succinyl-L-homoserine (R01777, EC 2.3.1.46). Catalysed by homoserine O-succinyltransferase/O-acetyltransferase: metA (ACFWHB_19375).
  O-Succinyl-L-homoserine <=> Succinate + L-Cystathionine. O-Succinyl-L-homoserine + L-Cysteine <=> L-Cystathionine + Succinate (R03260, EC 2.5.1.48). Catalysed by cystathionine gamma-synthase: metB (ACFWHB_03150).
  Succinate <=> Succinyl-CoA. ATP + Succinate + CoA <=> ADP + Orthophosphate + Succinyl-CoA (R00405, EC 6.2.1.5). Catalysed by succinyl-CoA synthetase alpha subunit: sucD (ACFWHB_12500); succinyl-CoA synthetase beta subunit: sucC (ACFWHB_12505).
  Succinate <=> Fumarate. Quinone + Succinate <=> Hydroquinone + Fumarate (R02164, EC 1.3.5.1). Catalysed by succinate dehydrogenase flavoprotein subunit: sdhA (ACFWHB_12525); succinate dehydrogenase membrane anchor subunit: sdhD (ACFWHB_12530); succinate dehydrogenase flavoprotein subunit: frdA (ACFWHB_15890); succinate dehydrogenase subunit D: frdD (ACFWHB_15905).
  L-Threonine <=> 2-Oxobutanoate. L-Threonine <=> 2-Oxobutanoate + Ammonia (R00996, EC 4.3.1.19). Catalysed by threonine dehydratase: ilvA.
  Fe-coproporphyrin III <=> Coproporphyrin III. Fe-coproporphyrin III + 2 H+ <=> Coproporphyrin III + Fe2+ (R11329, EC 4.99.1.9). Catalysed by protoporphyrin/coproporphyrin ferrochelatase: hemH.
  Aminofructose 6-phosphate <=> Iminoerythrose 4-phosphate. Aminofructose 6-phosphate + D-Ribose 5-phosphate <=> Iminoerythrose 4-phosphate + Sedoheptulose 7-phosphate (R06590, EC 2.2.1.1). Catalysed by transketolase: tkt.
  IMP <=> 1-(5'-Phosphoribosyl)-5-formamido-4-imidazolecarboxamide. IMP + H2O <=> 1-(5'-Phosphoribosyl)-5-formamido-4-imidazolecarboxamide (R01127, EC 3.5.4.10). Catalysed by phosphoribosylaminoimidazolecarboxamide formyltransferase / IMP cyclohydrolase: purH (ACFWHB_03645).
  Xanthosine 5'-phosphate <=> Xanthine. Xanthosine 5'-phosphate + Diphosphate <=> Xanthine + 5-Phospho-alpha-D-ribose 1-diphosphate (R02142, EC 2.4.2.22, 2.4.2.8). Catalysed by hypoxanthine phosphoribosyltransferase: hpt (ACFWHB_03820); xanthine phosphoribosyltransferase: gpt (ACFWHB_16785).
  Xanthosine 5'-phosphate <=> Xanthosine. Xanthosine 5'-phosphate + H2O <=> Xanthosine + Orthophosphate (R02719, EC 3.1.3.5). Catalysed by 5'/3'-nucleotidase: surE (ACFWHB_03565); 5'-nucleotidase / UDP-sugar diphosphatase: ushA (ACFWHB_04560).
  Xanthosine <=> Xanthine. Xanthosine + Orthophosphate <=> Xanthine + alpha-D-Ribose 1-phosphate (R02297, EC 2.4.2.1). Catalysed by purine-nucleoside phosphorylase: deoD (ACFWHB_18655); purine/pyrimidine-nucleoside phosphorylase: ACFWHB_11390.
  L-Asparagine <=> L-Aspartate. ATP + L-Aspartate + Ammonia <=> AMP + Diphosphate + L-Asparagine (R00483, EC 6.3.1.1). Catalysed by aspartate--ammonia ligase: asnA (ACFWHB_20135).
  L-Asparagine <=> L-Aspartate. L-Asparagine + H2O <=> L-Aspartate + Ammonia (R00485, EC 3.5.1.1). Catalysed by L-asparaginase: ansB (ACFWHB_02710), ansA (ACFWHB_16590).
  Sulfate <=> Adenylyl sulfate. ATP + Sulfate <=> Diphosphate + Adenylyl sulfate (R00529, EC 2.7.7.4). Catalysed by sulfate adenylyltransferase subunit 1: cysN (ACFWHB_03710); sulfate adenylyltransferase subunit 2: cysD (ACFWHB_03705).
  L-Asparagine <=> L-Aspartate. ATP + L-Aspartate + L-Glutamine + H2O <=> AMP + Diphosphate + L-Asparagine + L-Glutamate (R00578, EC 6.3.5.4). Catalysed by asparagine synthase (glutamine-hydrolysing): asnB (ACFWHB_08835).
  N-Acetylornithine <=> L-Ornithine. N-Acetylornithine + H2O <=> Acetate + L-Ornithine (R00669, EC 3.5.1.16). Catalysed by acetylornithine deacetylase: argE (ACFWHB_03230).
  Ethanol <=> Acetaldehyde. Ethanol + NAD+ <=> Acetaldehyde + NADH + H+ (R00754, EC 1.1.1.1). Catalysed by acetaldehyde dehydrogenase / alcohol dehydrogenase: adhE (ACFWHB_13575).
  5-Phosphoribosylamine <=> 5-Phospho-alpha-D-ribose 1-diphosphate. 5-Phosphoribosylamine + Diphosphate + L-Glutamate <=> L-Glutamine + 5-Phospho-alpha-D-ribose 1-diphosphate + H2O (R01072, EC 2.4.2.14). Catalysed by amidophosphoribosyltransferase: purF (ACFWHB_12335).
  alpha-D-Glucose <=> beta-D-Glucose (R01602, EC 5.1.3.3). Catalysed by aldose 1-epimerase: galM (ACFWHB_20320).
  beta-D-Glucose <=> beta-D-Glucose 6-phosphate. ATP + beta-D-Glucose <=> ADP + beta-D-Glucose 6-phosphate (R01600, EC 2.7.1.2). Catalysed by glucokinase: glk.
  beta-D-Glucose <=> beta-D-Glucose 6-phosphate. Polyphosphate + beta-D-Glucose <=> Polyphosphate + beta-D-Glucose 6-phosphate (R02187, EC 2.7.1.63). Catalysed by polyphosphate glucokinase: ppgK (ACFWHB_04195).
  alpha-D-Glucose <=> alpha-D-Glucose 6-phosphate. ATP + alpha-D-Glucose <=> ADP + alpha-D-Glucose 6-phosphate (R01786, EC 2.7.1.2). Catalysed by glucokinase: glk.
  (S)-3-Hydroxybutanoyl-CoA <=> Acetoacetyl-CoA. (S)-3-Hydroxybutanoyl-CoA + NAD+ <=> Acetoacetyl-CoA + NADH + H+ (R01975, EC 1.1.1.35). Catalysed by 3-hydroxyacyl-CoA dehydrogenase / enoyl-CoA hydratase / 3-hydroxybutyryl-CoA epimerase: fadJ (ACFWHB_11300); 3-hydroxyacyl-CoA dehydrogenase / enoyl-CoA hydratase / 3-hydroxybutyryl-CoA epimerase / enoyl-CoA isomerase: fadB (ACFWHB_20880).
  alpha-D-Glucose <=> alpha-D-Glucose 6-phosphate. Polyphosphate + alpha-D-Glucose <=> Polyphosphate + alpha-D-Glucose 6-phosphate (R02189, EC 2.7.1.63). Catalysed by polyphosphate glucokinase: ppgK.
  (S)-3-Hydroxybutanoyl-CoA <=> Crotonoyl-CoA. (S)-3-Hydroxybutanoyl-CoA <=> Crotonoyl-CoA + H2O (R03026, EC 4.2.1.17). Catalysed by 3-hydroxyacyl-CoA dehydrogenase / enoyl-CoA hydratase / 3-hydroxybutyryl-CoA epimerase: fadJ; 3-hydroxyacyl-CoA dehydrogenase / enoyl-CoA hydratase / 3-hydroxybutyryl-CoA epimerase / enoyl-CoA isomerase: fadB.
  5'-Phosphoribosylglycinamide <=> 5'-Phosphoribosyl-N-formylglycinamide. 10-Formyltetrahydrofolate + 5'-Phosphoribosylglycinamide <=> Tetrahydrofolate + 5'-Phosphoribosyl-N-formylglycinamide (R04325, EC 2.1.2.2). Catalysed by phosphoribosylglycinamide formyltransferase 1: purN (ACFWHB_07460).
  5'-Phosphoribosyl-N-formylglycinamide <=> 2-(Formamido)-N1-(5'-phosphoribosyl)acetamidine. ATP + 5'-Phosphoribosyl-N-formylglycinamide + L-Glutamine + H2O <=> ADP + Orthophosphate + 2-(Formamido)-N1-(5'-phosphoribosyl)acetamidine + L-Glutamate (R04463, EC 6.3.5.3). Catalysed by phosphoribosylformylglycinamidine synthase: purL (ACFWHB_09260).
  2-(Formamido)-N1-(5'-phosphoribosyl)acetamidine <=> Aminoimidazole ribotide. ATP + 2-(Formamido)-N1-(5'-phosphoribosyl)acetamidine <=> ADP + Orthophosphate + Aminoimidazole ribotide (R04208, EC 6.3.3.1). Catalysed by phosphoribosylformylglycinamidine cyclo-ligase: purM (ACFWHB_07465).
  1-(5'-Phosphoribosyl)-5-amino-4-(N-succinocarboxamide)-imidazole <=> 1-(5'-Phosphoribosyl)-5-amino-4-imidazolecarboxamide. 1-(5'-Phosphoribosyl)-5-amino-4-(N-succinocarboxamide)-imidazole <=> Fumarate + 1-(5'-Phosphoribosyl)-5-amino-4-imidazolecarboxamide (R04559, EC 4.3.2.2). Catalysed by adenylosuccinate lyase: purB (ACFWHB_06455).
  1-(5'-Phosphoribosyl)-5-amino-4-imidazolecarboxamide <=> 1-(5'-Phosphoribosyl)-5-formamido-4-imidazolecarboxamide. 10-Formyltetrahydrofolate + 1-(5'-Phosphoribosyl)-5-amino-4-imidazolecarboxamide <=> Tetrahydrofolate + 1-(5'-Phosphoribosyl)-5-formamido-4-imidazolecarboxamide (R04560, EC 2.1.2.3). Catalysed by phosphoribosylaminoimidazolecarboxamide formyltransferase / IMP cyclohydrolase: purH.
  (2S,3S)-3-Hydroxy-2-methylbutanoyl-CoA <=> 2-Methylacetoacetyl-CoA. (2S,3S)-3-Hydroxy-2-methylbutanoyl-CoA + NAD+ <=> 2-Methylacetoacetyl-CoA + NADH + H+ (R04203, EC 1.1.1.35). Catalysed by 3-hydroxyacyl-CoA dehydrogenase / enoyl-CoA hydratase / 3-hydroxybutyryl-CoA epimerase: fadJ; 3-hydroxyacyl-CoA dehydrogenase / enoyl-CoA hydratase / 3-hydroxybutyryl-CoA epimerase / enoyl-CoA isomerase: fadB.
  (2S,3S)-3-Hydroxy-2-methylbutanoyl-CoA <=> 2-Methylbut-2-enoyl-CoA. (2S,3S)-3-Hydroxy-2-methylbutanoyl-CoA <=> 2-Methylbut-2-enoyl-CoA + H2O (R04204, EC 4.2.1.17). Catalysed by 3-hydroxyacyl-CoA dehydrogenase / enoyl-CoA hydratase / 3-hydroxybutyryl-CoA epimerase: fadJ; 3-hydroxyacyl-CoA dehydrogenase / enoyl-CoA hydratase / 3-hydroxybutyryl-CoA epimerase / enoyl-CoA isomerase: fadB.
  2-Octaprenyl-3-methyl-5-hydroxy-6-methoxy-1,4-benzoquinone <=> Ubiquinone-8. 2-Octaprenyl-3-methyl-5-hydroxy-6-methoxy-1,4-benzoquinone + S-Adenosyl-L-methionine <=> Ubiquinone-8 + S-Adenosyl-L-homocysteine (R05614, EC 2.1.1.64). Catalysed by 2-polyprenyl-6-hydroxyphenyl methylase / 3-demethylubiquinone-9 3-methyltransferase: ubiG.
  UDP-glucose <=> D-Glucose 1-phosphate. UTP + D-Glucose 1-phosphate <=> Diphosphate + UDP-glucose (R00289, EC 2.7.7.9). Catalysed by UTP--glucose-1-phosphate uridylyltransferase: galU (ACFWHB_17290).
  D-Fructose <=> D-Fructose 6-phosphate. ATP + D-Fructose <=> ADP + D-Fructose 6-phosphate (R00760, EC 2.7.1.4). Catalysed by fructokinase: ACFWHB_03380.
  Sucrose <=> D-Fructose. Sucrose + H2O <=> D-Fructose + D-Glucose (R00801, EC 3.2.1.20). Catalysed by alpha-glucosidase: malZ (ACFWHB_20555).
  (S)-3-Methyl-2-oxopentanoic acid + Enzyme N6-(lipoyl)lysine <=> [Dihydrolipoyllysine-residue (2-methylpropanoyl)transferase] S-(2-methylbutanoyl)dihydrolipoyllysine + CO2 (R04225, EC 1.2.4.4). Catalysed by 2-oxoisovalerate dehydrogenase E1 component subunit alpha: pdhA (ACFWHB_07255); 2-oxoisovalerate dehydrogenase E1 component subunit beta: ACFWHB_07260.
  Enzyme N6-(dihydrolipoyl)lysine + NAD+ <=> Enzyme N6-(lipoyl)lysine + NADH + H+ (R07618, EC 1.8.1.4). Catalysed by dihydrolipoyl dehydrogenase: lpdA.

Other genes on the map:
  glpE (ACFWHB_21080): thiosulfate sulfurtransferase [K02439; EC 2.8.1.1]
  plsX (ACFWHB_10915): phosphate acyltransferase [K03621; EC 2.3.1.274]

Modules complete in this genome:
  Valine/isoleucine biosynthesis, pyruvate => valine / 2-oxobutanoate => isoleucine (M00019)
  Cysteine biosynthesis, serine => cysteine (M00021)
  Shikimate pathway, phosphoenolpyruvate + erythrose-4P => chorismate (M00022)
  Tryptophan biosynthesis, chorismate => tryptophan (M00023)
  Phenylalanine biosynthesis, chorismate => phenylpyruvate => phenylalanine (M00024)
  Histidine biosynthesis, PRPP => histidine (M00026)
  Glyoxylate cycle (M00012)
  Menaquinone biosynthesis, chorismate (+ polyprenyl-PP) => menaquinol (M00116)
  Ubiquinone biosynthesis, prokaryotes, chorismate (+ polyprenyl-PP) => ubiquinol (M00117)
  Heme biosynthesis, plants and bacteria, glutamate => heme (M00121)
  Leucine biosynthesis, 2-oxoisovalerate => 2-oxoisocaproate (M00432)
